One subsystem of Path2Models BMID000000142442, a genome-scale metabolic model of Bacillus anthracis str. H9401: 6 reactions and 10 genes.
The model assigns no subsystems; reactions are grouped by the KEGG pathway of their KEGG reaction, so a group may be only a fragment of its pathway. Arrows are two-way because the pipeline did not curate directions.

1. (S)-3-Hydroxybutanoyl-CoA:NAD+ oxidoreductase, EC 1.1.1.157, 1.1.1.211, 1.1.1.35
   H(+) + NADH(2-) + acetoacetyl-CoA(4-) <=> (S)-3-hydroxybutanoyl-CoA(4-) + NAD(+)  (intracellular)
   Genes: H9401_5008 or H9401_5329

2. (S)-3-Hydroxybutanoyl-CoA hydro-lyase, EC 4.2.1.-, 4.2.1.116, 4.2.1.17, 4.2.1.55
   H2O + crotonoyl-CoA(4-) <=> (S)-3-hydroxybutanoyl-CoA(4-)  (intracellular)
   Genes: H9401_4544

3. Acetyl-CoA:acetyl-CoA C-acetyltransferase, EC 2.3.1.16, 2.3.1.9
   CoA + acetoacetyl-CoA(4-) <=> 2 acetyl-CoA(4-)  (intracellular)
   Genes: H9401_3505 or H9401_4041 or H9401_5330

4. D-Lysine:2-oxocarboxylate aminotransferase, EC 2.6.1.21
   a 2-oxocarboxylate + D-lysinium(1+) <=> a D-amino acid + 6-amino-2-oxohexanoic acid zwitterion  (intracellular)
   Genes: H9401_2141 or H9401_5215

5. 2-Oxoadipate:lipoamde 2-oxidoreductase(decarboxylating and acceptor-succinylating), EC 1.2.4.2
   2 H(+) + 2-oxoadipate(2-) + Enzyme N6-(lipoyl)lysine <=> CO(2) + [Dihydrolipoyllysine-residue succinyltransferase] S-glutaryldihydrolipoyllysine  (intracellular)
   Genes: H9401_1193

6. Glutaryl-CoA:dihydrolipoamide S-succinyltransferase, EC 2.3.1.61
   dihydrolipoylprotein + glutaryl-CoA(5-) <=> CoA + [Dihydrolipoyllysine-residue succinyltransferase] S-glutaryldihydrolipoyllysine  (intracellular)
   Genes: H9401_1192

Subsystem: Lysine degradation